1252 (emmaatlls/git_repository_emma): Lipids
Organism: an organism or community that the file does not name
10 reactions and 6 genes.
The model file names no subsystems; reactions are grouped by the subsystem or pathway that their identifiers have in BiGG, VMH, KEGG or MetaCyc, so a group may be only a fragment of its pathway.

1. Acetyl CoA C acyltransferase  decanoyl CoA (ACACT5r_1), EC 2.3.1.16
   Acetyl-CoA + Decanoyl CoA <-> 3-Oxododecanoyl-CoA + CoA  (cytosol)

2. Acetyl CoA C acyltransferase  dodecanoyl CoA (ACACT6r_1)
   Acetyl-CoA + Dodecanoyl CoA n C120CoA <-> 3-Oxotetradecanoyl-CoA + CoA  (cytosol)

3. Acyl CoA dehydrogenase  2 methylbutnoyl CoA (ACOAD20), EC 1.3.99.2
   2 2-Methylbutanoyl-CoA + O2 -> 2 Trans-2-Methylbut-2-enoyl-CoA + 2 H2O  (cytosol)
   Genes: JKJOLH_00435

4. Acyl CoA dehydrogenase  decanoyl CoA (ACOAD4_1), EC 1.3.99.3
   Decanoyl CoA + NAD+ <-> Trans-Dec-2-enoyl-CoA + H+ + NADH  (cytosol)
   Genes: JKJOLH_00435 or JKJOLH_03389

5. Acyl CoA dehydrogenase  dodecanoyl CoA (ACOAD5_1)
   Dodecanoyl CoA n C120CoA + NAD+ <-> H+ + NADH + Trans Dodec 2 enoyl CoA  (cytosol)
   Genes: JKJOLH_00435 or JKJOLH_03389

6. 3 hydroxyacyl CoA dehydratase  3 hydroxydodecanoyl CoA (ECOAH5_1), EC 4.2.1.17, 4.2.1.74
   (S)-3-Hydroxydodecanoyl-CoA <-> H2O + Trans Dodec 2 enoyl CoA  (cytosol)
   Genes: JKJOLH_02219

7. Acyl-CoA dehydrogenase (hexadecanoyl-CoA) (ACOAD7)
   NAD+ + Palmitoyl-CoA (n-C16:0CoA) <-> H+ + Trans-Hexadec-2-enoyl-CoA + NADH  (cytosol)
   Genes: JKJOLH_00435 or JKJOLH_03389

8. 3 hydroxyacyl CoA dehydrogenase  acetoacetyl CoA (HACD1_1), EC 1.1.1.35
   Acetoacetyl-CoA + H+ + NADH <-> S 3 Hydroxybutyryl CoA + NAD+  (cytosol)
   Genes: JKJOLH_01712

9. 3 hydroxyacyl CoA dehydratase  3 hydroxybutanoyl CoA (ECOAH1_1), EC 4.2.1.150, 4.2.1.17, 4.2.1.55
   S 3 Hydroxybutyryl CoA <-> Crotonoyl-CoA + H2O  (cytosol)
   Genes: JKJOLH_02219

10. B-ketoacyl synthetase (n-C14:0) (KAS2), EC 2.3.1.41
   Acetyl-CoA + 17 H+ + 6 Malonyl CoA + 12 NADPH -> 6 CO2 + 7 CoA + 5 H2O + 12 NADP+ + Tetradecanoate (n-C14:0)  (cytosol)
   Genes: JKJOLH_02626 and JKJOLH_02963